AGORA2 Escherichia coli EC4439: Arginine and proline metabolism
Organism: Escherichia coli EC4439
45 reactions and 73 genes.

- 1-Pyrroline-4-hydroxy-2-carboxylate + Water + proton <-> 2,5-Dioxopentanoate + Ammonium in the cytosol. 1-Pyrroline-4-hydroxy-2-carboxylate aminohydrolase (decyclizing) (EC 3.5.4.22), encoded by ECEC4439_RS23195.
- 5-Deoxyadenosine + Water -> 5-deoxyribose + Adenine in the cytosol. 5-deoxyadenosine nuclosidase, no gene assigned.
- trans-Aconitate + S-Adenosyl-L-methionine -> E-3-carboxy-2-pentenedioate 6-methyl ester + S-Adenosyl-L-homocysteine in the cytosol. Trans-aconitate methyltransferase (EC 2.1.1.144), encoded by ECEC4439_RS16160 or WP_001286577.1.
- S-Adenosyl-L-methionine + [Myeline basic protein] L-arginine <-> S-Adenosyl-L-homocysteine + proton + [Myeline basic protein] N(omega)-methyl-L-arginine in the cytosol. S-Adenosyl-L-methionine:[myelin-basic-protein]-arginine N-omega methyltransferase, encoded by WP_000096047.1.
- N(2)-acetyl-L-ornithine + 2-Oxoglutarate <-> 2-acetamido-5-oxopentanoate + L-glutamate in the cytosol. acetylornithine transaminase (EC 2.6.1.11), encoded by 1005531.3.4689_7.peg.
- ATP + L-glutamate -> ADP + L-Glutamate 5-phosphate in the cytosol. glutamate 5-kinase (EC 2.7.2.11), encoded by 1005531.3.248.peg.
- L-Glutamate 5-phosphate + proton + Nicotinamide adenine dinucleotide phosphate - reduced <-> L-Glutamate 5-semialdehyde + Nicotinamide adenine dinucleotide phosphate + hydrogenphosphate in the cytosol. Glutamate-5-semialdehyde dehydrogenase, reversible (EC 1.2.1.41), encoded by ECEC4439_RS24070.
- N(2)-acetyl-L-ornithine + L-glutamate <-> N-acetyl-L-glutamate(2-) + Ornithine in the cytosol. ornithine transacetylase (EC 2.3.1.35), encoded by 1005531.3.4688.peg.
- N-acetyl-L-glutamate(2-) + ATP -> N-acetyl-L-gamma-glutamyl phosphate(3-) + ADP in the cytosol. acetylglutamate kinase (EC 2.7.2.8), encoded by (ECEC4439_RS02930 or WP_001295507.1) or (ECEC4439_RS02930 or WP_001295507.1).
- 4-Aminobutanoate + L-arginine <-> 4-Guanidinobutanoate + Ornithine in the cytosol. L-Arginine:glycine amidinotransferase, encoded by ECEC4439_RS10395 or ECEC4439_RS02990 or ECEC4439_RS00725 or ECEC4439_RS21045.
- 4-Guanidinobutanoate + Water <-> 4-Aminobutanoate + Urea in the cytosol. 4-Guanidinobutanoate amidinohydrolase, encoded by WP_001301830.1 or ECEC4439_RS23575.
- Water + 2 proton + Urea -> Carbon dioxide + 2 Ammonium in the cytosol. urease (EC 3.5.1.5), encoded by (ECEC4439_RS19465 and ECEC4439_RS19460 and ECEC4439_RS0126080) or (ECEC4439_RS19470 and (WP_001142971.1 or ECEC4439_RS19450) and (ECEC4439_RS19445 or WP_001021389.1) and (ECEC4439_RS19455 or WP_000966485.1)).
- S-Adenosyl-L-methionine + proton -> S-Adenosylmethioninamine + Carbon dioxide in the cytosol. Adenosylmethionine Decarboxylase (EC 4.1.1.50), encoded by ECEC4439_RS24840.
- Allophanate + Water + 3 proton -> 2 Carbon dioxide + 2 Ammonium in the cytosol. allophanate hydrolase (EC 3.5.1.54), encoded by ECEC4439_RS21860 and ECEC4439_RS21855.
- 4-Guanidinobutanamide + Water -> 4-Guanidinobutanoate + Ammonium in the cytosol. amidase (EC 3.5.1.4), encoded by ECEC4439_RS24190.
- Water + 2-Phenylacetamide -> Ammonium + phenylacetate in the cytosol. amidase (EC 3.5.1.4), encoded by ECEC4439_RS24190.
- Acetamide + Water -> Acetate + Ammonium in the cytosol. amidase (EC 3.5.1.4), encoded by ECEC4439_RS24190.
- Acrylamide + Water -> acrylate + Ammonium in the cytosol. amidase (EC 3.5.1.4), encoded by ECEC4439_RS24190.
- L-arginine + proton -> agmatinium(2+) + Carbon dioxide in the cytosol. arginine decarboxylase (EC 4.1.1.19), encoded by ECEC4439_RS02070 or ECEC4439_RS08125 or (WP_000978640.1 or WP_001295380.1).
- agmatinium(2+) + Water -> Putrescine + Urea in the cytosol. agmatinase (EC 3.5.3.11), encoded by ECEC4439_RS08135 or WP_000105566.1.
- Putrescine + Spermidine <-> trimethylenediaminium + Homospermidine in the cytosol. Spermidine:putrescine 4-aminobutyltransferase, encoded by WP_001301705.1 or ECEC4439_RS03030.
- 2 Putrescine <-> Homospermidine + Ammonium in the cytosol. Putrescine:putrescine 4-aminobutyltransferase (ammonia-forming), encoded by WP_001301705.1 or ECEC4439_RS03030.
- 2-Oxoglutarate + Putrescine -> 4-Aminobutanal + L-glutamate in the cytosol. Putrescine Transaminase (EC 2.6.1.29), encoded by ECEC4439_RS07470 or WP_001303670.1.
- L-arginine <-> D-arginine in the cytosol. Arginine racemase, encoded by ECEC4439_RS11250 or ECEC4439_RS03505.
- L-arginine + Succinyl-CoA -> Coenzyme A + proton + N2-Succinyl-L-arginine in the cytosol. Arginine succinyltransferase (EC 2.3.1.109), encoded by ECEC4439_RS14795 or WP_000989419.1.
- 2 Water + 2 proton + N2-Succinyl-L-arginine -> Carbon dioxide + 2 Ammonium + N2-Succinyl-L-ornithine in the cytosol. Succinylarginine dihydrolase (EC 2.6.1.69), encoded by WP_000995025.1 or ECEC4439_RS14805.
- 2-Oxoglutarate + N2-Succinyl-L-ornithine -> L-glutamate + N2-Succinyl-L-glutamate 5-semialdehyde in the cytosol. Succinylornithine transaminase (EC 2.6.1.81), encoded by ECEC4439_RS14790.
- Water + Nicotinamide adenine dinucleotide + N2-Succinyl-L-glutamate 5-semialdehyde -> 2 proton + Nicotinamide adenine dinucleotide - reduced + N2-Succinyl-L-glutamate in the cytosol. Succinylglutamic semialdehyde dehydrogenase (EC 1.2.1.71), encoded by ECEC4439_RS14800.
- Water + N2-Succinyl-L-glutamate -> L-glutamate + Succinate in the cytosol. Succinylglutamate desuccinylase (EC 3.5.1.96), encoded by (ECEC4439_RS14810 or WP_000368529.1) or (ECEC4439_RS14810 or WP_000368529.1).
- ATP + Carbon dioxide + Ammonium -> ADP + Carbamoyl phosphate + 2 proton in the cytosol. Carbamate kinase, encoded by ECEC4439_RS23660 or WP_000038002.1 or WP_000661633.1 or WP_000855395.1 or ECEC4439_RS22640.
- N(2)-acetyl-L-ornithine + Carbamoyl phosphate -> N-Acetyl-L-citrulline + hydrogenphosphate in the cytosol. N-acetylornithine carbamoyltransferase (EC 2.1.3.9), encoded by WP_000087304.1 or ECEC4439_RS10390 or WP_000098609.1 or ECEC4439_RS08145.
- creatinine + Water + proton <-> N-Methylhydantoin + Ammonium in the cytosol. Creatinine iminohydrolase, encoded by WP_001176295.1 or ECEC4439_RS17110.
- 2-Oxoglutarate + erythro-4-hydroxy-L-glutamate(1-) -> 4-hydroxy-2-oxoglutarate(2-) + L-glutamate in the cytosol. L-Erythro-4-Hydroxyglutamate:2-Oxoglutarate Aminotransferase (EC 2.6.1.1), encoded by ECEC4439_RS20510.
- 4-hydroxy-2-oxoglutarate(2-) <-> glyoxylate + Pyruvate in the cytosol. 2-dehydro-3-deoxy-phosphogluconate aldolase (EC 4.1.2.14), encoded by (ECEC4439_RS14290 and ECEC4439_RS14290) or ECEC4439_RS14290.
- gamma-glutamyl-gamma-butyraldehyde + Water + Nicotinamide adenine dinucleotide phosphate <-> gamma-glutamyl-gamma aminobutyric acid + 2 proton + Nicotinamide adenine dinucleotide phosphate - reduced in the cytosol. gamma-glutamyl-gamma aminobutyric acid dehydrogenase (EC 1.2.1.-), encoded by ECEC4439_RS16975 or (ECEC4439_RS05860 or WP_000799956.1).
- gamma-glutamyl-gamma-butyraldehyde + Water + Nicotinamide adenine dinucleotide <-> gamma-glutamyl-gamma aminobutyric acid + 2 proton + Nicotinamide adenine dinucleotide - reduced in the cytosol. Gamma-glutamyl-gamma aminobutyric acid dehydrogenase, NAD (EC 1.2.1.-), encoded by ECEC4439_RS16975 or (WP_000799956.1 or ECEC4439_RS05860).
- 5-Methylthioadenosine + Water -> 5-Methylthio-D-ribose + Adenine in the cytosol. methylthioadenosine nucleosidase (EC 3.2.2.16), encoded by ECEC4439_RS24650 and ECEC4439_RS24650.
- Nicotinamide adenine dinucleotide phosphate + L-proline <-> 1-Pyrroline-5-carboxylate + 2 proton + Nicotinamide adenine dinucleotide phosphate - reduced in the cytosol. L-ProlineNADP+ 5-oxidoreductase (EC 1.5.1.2), encoded by WP_001301911.1 or ECEC4439_RS23345.
- Nicotinamide adenine dinucleotide + L-proline -> 1-Pyrroline-5-carboxylate + 2 proton + Nicotinamide adenine dinucleotide - reduced in the cytosol. L-ProlineNAD+ 5-Oxidoreductase (EC 1.5.1.2, 1.5.99.8), encoded by ECEC4439_RS23345 or WP_001301911.1.
- Flavin adenine dinucleotide oxidized + L-proline -> 1-Pyrroline-5-carboxylate + Flavin adenine dinucleotide reduced + proton in the cytosol. Proline Dehydrogenase (EC 1.5.-.-, 1.5.99.8), encoded by ECEC4439_RS19725.
- trans-4-hydroxy-L-proline + Flavin adenine dinucleotide oxidized <-> L-1-Pyrroline-3-hydroxy-5-carboxylate + Flavin adenine dinucleotide reduced + proton in the cytosol. Proline dehydrogenase (trans-4-Hydroxy-L-proline) (EC 1.5.99.8), encoded by ECEC4439_RS19725.
- Glutathionylspermidine + Water -> Reduced glutathione + Spermidine in the cytosol. Glutathionylspermidine amidase (EC 3.5.1.78), encoded by ECEC4439_RS07875.
- ATP + Reduced glutathione + Spermidine -> ADP + Glutathionylspermidine + proton + hydrogenphosphate in the cytosol. Glutathionylspermidine synthetase (EC 6.3.1.8), encoded by ECEC4439_RS07875.
- Acetyl-CoA + Spermidine -> N(1)-acetylspermidinium(2+) + Coenzyme A + proton in the cytosol. Spermidine acetyltransferase (EC 2.3.1.57), encoded by WP_001138581.1 or ECEC4439_RS15600.
- Acetyl-CoA + Spermidine -> Coenzyme A + proton + N(8)-acetylspermidinium(2+) in the cytosol. Spermidine acetyltransferase (N8) (EC 2.3.1.57, 2.6.1.29), encoded by ECEC4439_RS15600 or WP_001138581.1.

Genes: ECEC4439_RS23195, WP_001301830.1, ECEC4439_RS23575, ECEC4439_RS02930, WP_001295507.1, WP_000087304.1, ECEC4439_RS10390, WP_000098609.1, ECEC4439_RS08145, ECEC4439_RS16160, WP_001286577.1, 1005531.3.4689_7.peg, ECEC4439_RS24840, ECEC4439_RS08135, WP_000105566.1, ECEC4439_RS21860, ECEC4439_RS21855, ECEC4439_RS24190, ECEC4439_RS10395, ECEC4439_RS02990, ECEC4439_RS00725, ECEC4439_RS21045, ECEC4439_RS02070, ECEC4439_RS08125, WP_000978640.1, WP_001295380.1, ECEC4439_RS11250, ECEC4439_RS03505, ECEC4439_RS14795, WP_000989419.1, ECEC4439_RS23660, WP_000038002.1, WP_000661633.1, WP_000855395.1, ECEC4439_RS22640, WP_001176295.1, ECEC4439_RS17110, ECEC4439_RS14290, ECEC4439_RS20510, ECEC4439_RS24070, ECEC4439_RS16975, ECEC4439_RS05860, WP_000799956.1, 1005531.3.248.peg, ECEC4439_RS07875, WP_000096047.1, ECEC4439_RS24650, 1005531.3.4688.peg, WP_001301911.1, ECEC4439_RS23345, ECEC4439_RS19725, WP_001301705.1, ECEC4439_RS03030, ECEC4439_RS07470, WP_001303670.1, WP_000995025.1, ECEC4439_RS14805, ECEC4439_RS14810, WP_000368529.1, ECEC4439_RS14800, ECEC4439_RS14790, WP_001138581.1, ECEC4439_RS15600, ECEC4439_RS19465, ECEC4439_RS19460, ECEC4439_RS0126080, ECEC4439_RS19470, WP_001142971.1, ECEC4439_RS19450, ECEC4439_RS19445, WP_001021389.1, ECEC4439_RS19455, WP_000966485.1